Folate biosynthesis in Blastococcus saxobsidens (strain DD2)
Subsystem of Path2Models BMID000000140950, a genome-scale metabolic model of Blastococcus saxobsidens (strain DD2). It holds 20 reactions and 13 genes.
The model assigns no subsystems; reactions are grouped by the KEGG pathway of their KEGG reaction, so a group may be only a fragment of its pathway. Arrows are two-way because the pipeline did not curate directions.

1. dihydrofolate:NAD+ oxidoreductase (MNXR14999_i), EC 1.5.1.3
   H(+) + NADH(2-) + folate <=> dihydrofolate(2-) + NAD(+)  (intracellular)
   Genes: BLASA_3703

2. 5,6,7,8-tetrahydrofolate:NAD+ oxidoreductase (MNXR14705_i), EC 1.5.1.3
   H(+) + NADH(2-) + dihydrofolate(2-) <=> (6S)-5,6,7,8-tetrahydrofolate + NAD(+)  (intracellular)
   Genes: BLASA_3703

3. 5,6,7,8-tetrahydrofolate:NAD+ oxidoreductase (MNXR14706_i), EC 1.5.1.3
   2 H(+) + 2 NADH(2-) + folate <=> (6S)-5,6,7,8-tetrahydrofolate + 2 NAD(+)  (intracellular)
   Genes: BLASA_3703

4. 5,6,7,8-tetrahydrofolate:NADP+ oxidoreductase (MNXR1561_i), EC 1.5.1.3
   H(+) + dihydrofolate(2-) + NADPH <=> NADP(+) + (6S)-5,6,7,8-tetrahydrofolate  (intracellular)
   Genes: BLASA_3703

5. dihydrofolate:NADP+ oxidoreductase (MNXR2269_i), EC 1.5.1.3
   H(+) + NADPH + folate <=> dihydrofolate(2-) + NADP(+)  (intracellular)
   Genes: BLASA_3703

6. 7,8-dihydropteroate:L-glutamate ligase (ADP-forming) (MNXR32670_i), EC 6.3.2.12, 6.3.2.17
   H(+) + dihydrofolate(2-) + ADP + phosphate <=> ATP + L-glutamate + 7,8-dihydropteroate  (intracellular)
   Genes: BLASA_1540

7. 2-amino-4-hydroxy-6-hydroxymethyl-7,8-dihydropteridine-diphosphate:4-aminobenzoate 2-amino-4-hydroxydihydropteridine-6-methenyltransferase (MNXR55231_i), EC 2.5.1.15
   2-Amino-4-hydroxy-6-hydroxymethyl-7,8-dihydropteridine diphosphate + 4-aminobenzoate <=> diphosphate(3-) + 7,8-dihydropteroate  (intracellular)
   Genes: BLASA_0268 or BLASA_0578 or BLASA_2589 or BLASA_2892

8. 2-amino-4-hydroxy-6-hydroxymethyl-7,8-dihydropteridine:4-aminobenzoate 2-amino-4-hydroxydihydropteridine-6-methenyltransferase (MNXR1587_i), EC 2.5.1.15
   H2O + 7,8-dihydropteroate <=> 4-aminobenzoate + 2-amino-6-(hydroxymethyl)-7,8-dihydropteridin-4-ol  (intracellular)
   Genes: BLASA_0268 or BLASA_0578 or BLASA_2589 or BLASA_2892

9. ATP:2-amino-4-hydroxy-6-hydroxymethyl-7,8-dihydropteridine 6'-pyrophosphotransferase (MNXR55638_i), EC 2.7.6.3
   H(+) + 2-Amino-4-hydroxy-6-hydroxymethyl-7,8-dihydropteridine diphosphate + AMP <=> ATP + 2-amino-6-(hydroxymethyl)-7,8-dihydropteridin-4-ol  (intracellular)
   Genes: BLASA_0580

10. 2-amino-4-hydroxy-6-(D-erythro-1,2,3-trihydroxypropyl)-7,8-dihydropteridine glycolaldehyde-lyase (MNXR1567_i), EC 4.1.2.25
   7,8-dihydroneopterin <=> glycolaldehyde + 2-amino-6-(hydroxymethyl)-7,8-dihydropteridin-4-ol  (intracellular)
   Genes: BLASA_0579

11. 4-amino-4-deoxychorismate pyruvate-lyase (MNXR467_i), EC 4.1.3.38
   H(+) + pyruvate + 4-aminobenzoate <=> 4-amino-4-deoxychorismate(1-)  (intracellular)
   Genes: BLASA_4517

12. GTP 8,9-lyase (cyclic pyranopterin monophosphate-forming) (MNXR61132_i), EC 4.1.99.18
   H2O + GTP <=> diphosphate(3-) + cyclic pyranopterin monophosphate hydrate  (intracellular)
   Genes: BLASA_4262 or BLASA_4836

13. R09395 (MNXR61133_i)
   cyclic pyranopterin monophosphate hydrate + 2 a sulfur acceptor <=> Molybdopterin  (intracellular)
   Genes: BLASA_4840

14. Tetrahydrofolyl-[Glu](n):L-glutamate gamma-ligase (ADP-forming) (MNXR36005_i), EC 6.3.2.17
   Tetrahydrofolyl-[Glu](n) + ATP + L-glutamate <=> Tetrahydrofolyl-[Glu](n) + ADP + phosphate  (intracellular)
   Genes: BLASA_1540

15. Tetrahydrofolate:L-glutamate gamma-ligase (ADP-forming) (MNXR55940_i), EC 6.3.2.17
   ATP + (6S)-5,6,7,8-tetrahydrofolate + L-glutamate <=> a tetrahydrofolate-glutamate + ADP + phosphate  (intracellular)
   Genes: BLASA_1540

16. 5,6,7,8-tetrahydrofolate:NADP+ oxidoreductase (MNXR14707_i), EC 1.5.1.3
   2 H(+) + 2 NADPH + folate <=> 2 NADP(+) + (6S)-5,6,7,8-tetrahydrofolate  (intracellular)
   Genes: BLASA_3703

17. 2-Amino-4-hydroxy-6-(erythro-1,2,3-trihydroxypropyl) dihydropteridine triphosphate hydrolase (MNXR59688_i), EC 3.5.4.16
   H(+) + H2O + 7,8-dihydroneopterin 3'-triphosphate(4-) <=> 2,5-Diamino-6-(5'-triphosphoryl-3',4'-trihydroxy-2'-oxopentyl)- amino-4-oxopyrimidine  (intracellular)
   Genes: BLASA_0577

18. 2,5-Diaminopyrimidine nucleoside triphosphate mutase (MNXR59765_i), EC 3.5.4.16
   H(+) + triaminopyrimidine triphosphate <=> 2,5-Diamino-6-(5'-triphosphoryl-3',4'-trihydroxy-2'-oxopentyl)- amino-4-oxopyrimidine  (intracellular)
   Genes: BLASA_0577

19. GTP 8,9-hydrolase (MNXR59148_i), EC 3.5.4.16
   H(+) + H2O + GTP <=> Formamidopyrimidine nucleoside triphosphate  (intracellular)
   Genes: BLASA_0577

20. formamidopyrimidine nucleoside triphosphate amidohydrolase (MNXR59764_i), EC 3.5.4.16
   H2O + Formamidopyrimidine nucleoside triphosphate <=> 2 H(+) + formate + triaminopyrimidine triphosphate  (intracellular)
   Genes: BLASA_0577

Genes: BLASA_3703, BLASA_4517, BLASA_1540, BLASA_0268, BLASA_0578, BLASA_2589, BLASA_2892, BLASA_0580, BLASA_0579, BLASA_0577, BLASA_4262, BLASA_4836, BLASA_4840